One subsystem of EMBL GEMs Mycobacterium tuberculosis H37Rv, a genome-scale metabolic model of Mycobacterium tuberculosis H37Rv: 6 reactions and 2 genes.
The model file names no subsystems; reactions are grouped by the subsystem or pathway that their identifiers have in BiGG, VMH, KEGG or MetaCyc, so a group may be only a fragment of its pathway.

reaction | equation | compartment | EC | gene rule | PMID
Lysine oxygenase | L-Lysine + O2 → CO2 + H+ + H2O + 5-Aminopentanamide | cytosol | 1.13.12.2 | - | -
APENTAMAH | H2O + 5-Aminopentanamide → 5-Aminopentanoate + Ammonia | cytosol | 3.5.1.30 | - | -
5-aminopentanoate:2-oxoglutarate aminotransferase | 2-Oxoglutarate + 5-Aminopentanoate ⇌ L-Glutamate + 5-Oxopentanoate | cytosol | 2.6.1.48 | - | -
Glutarate-semialdehyde:NAD+ oxidoreductase | H2O + Nicotinamide adenine dinucleotide + 5-Oxopentanoate → 2 H+ + Nicotinamide adenine dinucleotide - reduced + Glutarate | cytosol | 1.2.1.20 | cspA | -
Glutaryl-CoA synthetase | ATP + Coenzyme A + Glutarate → ADP + Phosphate + Glutaryl-CoA | cytosol | 6.2.1.6 | - | -
Glutaryl-CoA dehydrogenase (citosol) | Flavin adenine dinucleotide oxidized + H+ + Glutaryl-CoA → Crotonoyl-CoA + CO2 + Flavin adenine dinucleotide reduced | cytosol | 1.3.99.7 | fadE7 | -

Subsystem: Lysine metabolism